EMBL GEMs Bacillus sinesaloumensis Marseille P3516: Glycolysis / Gluconeogenesis
Organism: Bacillus sinesaloumensis Marseille P3516
22 reactions and 35 genes.
The model file names no subsystems; reactions are grouped by the subsystem or pathway that their identifiers have in BiGG, VMH, KEGG or MetaCyc, so a group may be only a fragment of its pathway.

1. Alcohol dehydrogenase (ethanol, NADP) (ALCD2y), EC 1.1.1.1, 1.1.1.184, 1.1.1.2
   Ethanol + NADP+ <=> Acetaldehyde + H+ + NADPH  (cytosol)
   Genes: WP_077617462.1 or WP_077620656.1

2. Enolase (ENO), EC 4.2.1.11
   D-Glycerate 2-phosphate <=> H2O + Phosphoenolpyruvate  (cytosol)
   Genes: WP_077619441.1

3. Pyruvate kinase (PYK), EC 2.7.1.40
   ADP + H+ + Phosphoenolpyruvate => ATP + Pyruvate  (cytosol)
   Genes: WP_077619052.1

4. L-lactate dehydrogenase (LDH_L), EC 1.1.1.27
   L-Lactate + NAD+ <=> H+ + NADH + Pyruvate  (cytosol)
   Genes: WP_077621069.1

5. Pyruvate dehydrogenase (PDH), EC 2.3.1.12
   CoA + NAD+ + Pyruvate => Acetyl-CoA + CO2 + NADH  (cytosol)
   Genes: WP_077617668.1 and WP_077617669.1 and WP_077617670.1 and WP_077617671.1

6. Glycine-cleavage complex (GCCc), EC 1.8.1.4
   NAD+ + Dihydrolipolprotein => H+ + NADH + Lipoylprotein  (cytosol)
   Genes: WP_077617671.1

7. Phosphoglycerate mutase (PGM), EC 5.4.2.12
   D-Glycerate 2-phosphate <=> 3-Phospho-D-glycerate  (cytosol)
   Genes: WP_077618469.1 or WP_077619562.1 or WP_077620642.1

8. Fructose 6-phosphate aldolase (F6PA), EC 4.1.2
   D-Fructose 6-phosphate <=> Dihydroxyacetone + Glyceraldehyde 3-phosphate  (cytosol)

9. Fructose-bisphosphate aldolase (FBA), EC 4.1.2.13
   D-Fructose 1,6-bisphosphate <=> Dihydroxyacetone phosphate + Glyceraldehyde 3-phosphate  (cytosol)
   Genes: WP_077619934.1

10. Triose-phosphate isomerase (TPI), EC 5.3.1.1
   Dihydroxyacetone phosphate <=> Glyceraldehyde 3-phosphate  (cytosol)
   Genes: WP_077619425.1 or WP_077619443.1

11. Glyceraldehyde-3-phosphate dehydrogenase (GAPD), EC 1.2.1.59
   Glyceraldehyde 3-phosphate + NAD+ + Phosphate <=> 3-Phospho-D-glyceroyl phosphate + H+ + NADH  (cytosol)
   Genes: WP_077619445.1

12. Glyceraldehyde-3-phosphate dehydrogenase (NAD(P)+) (phosphorylating) (GAPDi_nadp), EC 1.2.1.59
   3-Phospho-D-glyceroyl phosphate + H+ + NADPH => Glyceraldehyde 3-phosphate + NADP+ + Phosphate  (cytosol)
   Genes: WP_077619037.1

13. Fructose-bisphosphatase (FBP), EC 3.1.3.11
   D-Fructose 1,6-bisphosphate + H2O => D-Fructose 6-phosphate + Phosphate  (cytosol)
   Genes: WP_077619422.1 or WP_077619932.1 or WP_077620641.1

14. Phosphofructokinase (PFK), EC 2.7.1.11
   ATP + D-Fructose 6-phosphate => ADP + D-Fructose 1,6-bisphosphate + H+  (cytosol)
   Genes: WP_077619053.1

15. Glucose-6-phosphate isomerase (PGI), EC 5.3.1.9
   D-Glucose 6-phosphate <=> D-Fructose 6-phosphate  (cytosol)
   Genes: WP_077619199.1 or WP_077620273.1

16. Glucose-6-phosphate phosphatase (G6PP), EC 3.1.3.9
   D-Glucose 6-phosphate + H2O => D-Glucose + Phosphate  (cytosol)
   Genes: WP_077617634.1 or WP_077620486.1

17. Hexokinase (D-glucose:ATP) (HEX1), EC 2.7.1.2
   ATP + D-Glucose => ADP + D-Glucose 6-phosphate + H+  (cytosol)
   Genes: WP_077617603.1 or WP_077618803.1 or WP_077620717.1

18. 1,4-alpha-glucan branching enzyme (glycogen -> bglycogen) (GLBRAN2), EC 2.4.1.18
   Glycogen => Branching glycogen  (cytosol)
   Genes: WP_077617963.1

19. Glycogen debranching enzyme (bglycogen -> glycogen) (GLDBRAN2), EC 2.4.1.18
   Branching glycogen => Glycogen  (cytosol)

20. Glycogen phosphorylase (GLCP)
   Glycogen + Phosphate => D-Glucose 1-phosphate  (cytosol)
   Genes: WP_077617963.1 or WP_077619351.1

21. Glucose-1-phosphate adenylyltransferase (GLGC), EC 2.7.7.27
   ATP + D-Glucose 1-phosphate + H+ => ADPglucose + Diphosphate  (cytosol)
   Genes: WP_077617961.1 or WP_077617962.1 or WP_077619733.1

22. Glycogen synthase (ADPGlc) (GLCS1), EC 2.4.1.21
   ADPglucose => ADP + Glycogen + H+  (cytosol)
   Genes: WP_077620948.1 or WP_077621011.1